modelPtHT (jdtibochab/sensitivityAnalysis): Galactoglycerolipid metabolism (part 3 of 3)
Organism: Phaeodactylum tricornutum CCAP 1055/1
298 reactions and 17 genes.

195. Galactolipid galactosyltransferase(20:5(5Z,8Z,11Z,14Z,17Z)/16:2(9Z,12Z))
   1,2-Diacyl-3-O-galactosyl-sn-glycerol(20:5(5Z,8Z,11Z,14Z,17Z)/16:1(9Z)) + 1,2-Diacyl-3-O-galactosyl-sn-glycerol(20:5(5Z,8Z,11Z,14Z,17Z)/16:2(9Z,12Z)) -> 1,2-Diacyl-sn-glycerol(20:5(5Z,8Z,11Z,14Z,17Z)/16:1(9Z)) + Digalactosyl-diacylglycerol(20:5(5Z,8Z,11Z,14Z,17Z)/16:2(9Z,12Z))  (chloroplast)
   Genes: PHATRDRAFT_12884

196. Galactolipid galactosyltransferase(20:5(5Z,8Z,11Z,14Z,17Z)/16:2(9Z,12Z))
   1,2-Diacyl-3-O-galactosyl-sn-glycerol(18:1(9Z)/16:2(9Z,12Z)) + 1,2-Diacyl-3-O-galactosyl-sn-glycerol(20:5(5Z,8Z,11Z,14Z,17Z)/16:2(9Z,12Z)) -> Digalactosyl-diacylglycerol(20:5(5Z,8Z,11Z,14Z,17Z)/16:2(9Z,12Z)) + 1,2-Diacyl-sn-glycerol(18:1(9Z)/16:2(9Z,12Z))  (chloroplast)
   Genes: PHATRDRAFT_12884

197. Galactolipid galactosyltransferase(20:5(5Z,8Z,11Z,14Z,17Z)/16:2(9Z,12Z))
   2 1,2-Diacyl-3-O-galactosyl-sn-glycerol(20:5(5Z,8Z,11Z,14Z,17Z)/16:2(9Z,12Z)) -> Digalactosyl-diacylglycerol(20:5(5Z,8Z,11Z,14Z,17Z)/16:2(9Z,12Z)) + 1,2-Diacyl-sn-glycerol(20:5(5Z,8Z,11Z,14Z,17Z)/16:2(9Z,12Z))  (chloroplast)
   Genes: PHATRDRAFT_12884

198. Galactolipid galactosyltransferase(18:1(9Z)/16:3(6Z,9Z,12Z))
   1,2-Diacyl-3-O-galactosyl-sn-glycerol(20:5(5Z,8Z,11Z,14Z,17Z)/16:2(9Z,12Z)) + 1,2-Diacyl-3-O-galactosyl-sn-glycerol(18:1(9Z)/16:3(6Z,9Z,12Z)) -> Digalactosyl-diacylglycerol(18:1(9Z)/16:3(6Z,9Z,12Z)) + 1,2-Diacyl-sn-glycerol(20:5(5Z,8Z,11Z,14Z,17Z)/16:2(9Z,12Z))  (chloroplast)
   Genes: PHATRDRAFT_12884

199. Galactolipid galactosyltransferase(20:5(5Z,8Z,11Z,14Z,17Z)/16:3(6Z,9Z,12Z))
   1,2-Diacyl-3-O-galactosyl-sn-glycerol(20:5(5Z,8Z,11Z,14Z,17Z)/16:2(9Z,12Z)) + 1,2-Diacyl-3-O-galactosyl-sn-glycerol(20:5(5Z,8Z,11Z,14Z,17Z)/16:3(6Z,9Z,12Z)) -> Digalactosyl-diacylglycerol(20:5(5Z,8Z,11Z,14Z,17Z)/16:3(6Z,9Z,12Z)) + 1,2-Diacyl-sn-glycerol(20:5(5Z,8Z,11Z,14Z,17Z)/16:2(9Z,12Z))  (chloroplast)
   Genes: PHATRDRAFT_12884

200. Galactolipid acylhydrolase (MGDG)(20:5(5Z,8Z,11Z,14Z,17Z)/16:2(9Z,12Z))
   2 H2O + 1,2-Diacyl-3-O-galactosyl-sn-glycerol(20:5(5Z,8Z,11Z,14Z,17Z)/16:2(9Z,12Z)) -> 2 H+ + Timnodonic acid C20:5, n-3 + Galactosylglycerol + (9Z,12Z)-hexadecadienoate  (chloroplast)
   Genes: PHATRDRAFT_46193

201. Galactolipid galactosyltransferase(18:1(9Z)/16:3(6Z,9Z,12Z))
   1,2-Diacyl-3-O-galactosyl-sn-glycerol(18:1(9Z)/16:2(9Z,12Z)) + 1,2-Diacyl-3-O-galactosyl-sn-glycerol(18:1(9Z)/16:3(6Z,9Z,12Z)) -> Digalactosyl-diacylglycerol(18:1(9Z)/16:3(6Z,9Z,12Z)) + 1,2-Diacyl-sn-glycerol(18:1(9Z)/16:2(9Z,12Z))  (chloroplast)
   Genes: PHATRDRAFT_12884

202. Galactolipid acylhydrolase (MGDG)(18:1(9Z)/16:2(9Z,12Z))
   2 H2O + 1,2-Diacyl-3-O-galactosyl-sn-glycerol(18:1(9Z)/16:2(9Z,12Z)) -> 2 H+ + Octadecenoate (n-C18:1) + Galactosylglycerol + (9Z,12Z)-hexadecadienoate  (chloroplast)
   Genes: PHATRDRAFT_46193

203. Galactolipid galactosyltransferase(20:5(5Z,8Z,11Z,14Z,17Z)/16:3(6Z,9Z,12Z))
   1,2-Diacyl-3-O-galactosyl-sn-glycerol(18:1(9Z)/16:3(6Z,9Z,12Z)) + 1,2-Diacyl-3-O-galactosyl-sn-glycerol(20:5(5Z,8Z,11Z,14Z,17Z)/16:3(6Z,9Z,12Z)) -> Digalactosyl-diacylglycerol(20:5(5Z,8Z,11Z,14Z,17Z)/16:3(6Z,9Z,12Z)) + 1,2-Diacyl-sn-glycerol(18:1(9Z)/16:3(6Z,9Z,12Z))  (chloroplast)
   Genes: PHATRDRAFT_12884

204. Galactolipid galactosyltransferase(20:5(5Z,8Z,11Z,14Z,17Z)/16:3(6Z,9Z,12Z))
   2 1,2-Diacyl-3-O-galactosyl-sn-glycerol(20:5(5Z,8Z,11Z,14Z,17Z)/16:3(6Z,9Z,12Z)) -> Digalactosyl-diacylglycerol(20:5(5Z,8Z,11Z,14Z,17Z)/16:3(6Z,9Z,12Z)) + 1,2-Diacyl-sn-glycerol(20:5(5Z,8Z,11Z,14Z,17Z)/16:3(6Z,9Z,12Z))  (chloroplast)
   Genes: PHATRDRAFT_12884

205. Galactolipid acylhydrolase (MGDG)(20:5(5Z,8Z,11Z,14Z,17Z)/16:3(6Z,9Z,12Z))
   2 H2O + 1,2-Diacyl-3-O-galactosyl-sn-glycerol(20:5(5Z,8Z,11Z,14Z,17Z)/16:3(6Z,9Z,12Z)) -> 2 H+ + Timnodonic acid C20:5, n-3 + (6Z,9Z,12Z)-hexadecatrienoate (C16:3) + Galactosylglycerol  (chloroplast)
   Genes: PHATRDRAFT_46193

206. UDP-galactose-dependent DGDG synthase(20:5(5Z,8Z,11Z,14Z,17Z)/16:1(9Z))
   UDPgalactose + 1,2-Diacyl-3-O-galactosyl-sn-glycerol(20:5(5Z,8Z,11Z,14Z,17Z)/16:1(9Z)) -> H+ + UDP + Digalactosyl-diacylglycerol(20:5(5Z,8Z,11Z,14Z,17Z)/16:1(9Z))  (chloroplast)
   Genes: PHATRDRAFT_11390

207. Galactolipid galactosyltransferase(16:1(9Z)/16:0)
   1,2-Diacyl-3-O-galactosyl-sn-glycerol(16:1(9Z)/16:0) + 1,2-Diacyl-3-O-galactosyl-sn-glycerol(20:5(5Z,8Z,11Z,14Z,17Z)/16:1(9Z)) -> 1,2-Diacyl-sn-glycerol(20:5(5Z,8Z,11Z,14Z,17Z)/16:1(9Z)) + Digalactosyl-diacylglycerol(16:1(9Z)/16:0)  (chloroplast)
   Genes: PHATRDRAFT_12884

208. Galactolipid galactosyltransferase(16:1(9Z)/16:1(9Z))
   1,2-Diacyl-3-beta-D-galactosyl-sn-glycerol (n-C16 1) + 1,2-Diacyl-3-O-galactosyl-sn-glycerol(20:5(5Z,8Z,11Z,14Z,17Z)/16:1(9Z)) -> 1,2-Diacyl-sn-glycerol(20:5(5Z,8Z,11Z,14Z,17Z)/16:1(9Z)) + Digalactosyl-diacylglycerol(n-C16 1)  (chloroplast)
   Genes: PHATRDRAFT_12884

209. Galactolipid galactosyltransferase(18:1(9Z)/16:1(9Z))
   Monogalactosyldiacylglycerol (1-(9Z)-octadecenoyl,2-(9Z)-hexadecenoyl, 18:1(9Z)/16:1(9Z)) + 1,2-Diacyl-3-O-galactosyl-sn-glycerol(20:5(5Z,8Z,11Z,14Z,17Z)/16:1(9Z)) -> 1,2-Diacyl-sn-glycerol(20:5(5Z,8Z,11Z,14Z,17Z)/16:1(9Z)) + Digalactosyldiacylglycerol (1-(9Z)-octadecenoyl,2-(9Z)-hexadecenoyl, 18:1(9Z)/16:1(9Z))  (chloroplast)
   Genes: PHATRDRAFT_12884

210. Galactolipid galactosyltransferase(20:5(5Z,8Z,11Z,14Z,17Z)/16:1(9Z))
   1,2-Diacyl-3-O-galactosyl-sn-glycerol(16:1(9Z)/16:0) + 1,2-Diacyl-3-O-galactosyl-sn-glycerol(20:5(5Z,8Z,11Z,14Z,17Z)/16:1(9Z)) -> 1,2-Diacyl-sn-glycerol(16:1(9Z)/16:0) + Digalactosyl-diacylglycerol(20:5(5Z,8Z,11Z,14Z,17Z)/16:1(9Z))  (chloroplast)
   Genes: PHATRDRAFT_12884

211. Galactolipid galactosyltransferase(20:5(5Z,8Z,11Z,14Z,17Z)/16:1(9Z))
   1,2-Diacyl-3-beta-D-galactosyl-sn-glycerol (n-C16 1) + 1,2-Diacyl-3-O-galactosyl-sn-glycerol(20:5(5Z,8Z,11Z,14Z,17Z)/16:1(9Z)) -> 1,2-Diacyl-sn-glycerol (dihexadec-9-enoyl, n-C16:1) + Digalactosyl-diacylglycerol(20:5(5Z,8Z,11Z,14Z,17Z)/16:1(9Z))  (chloroplast)
   Genes: PHATRDRAFT_12884

212. Galactolipid galactosyltransferase(20:5(5Z,8Z,11Z,14Z,17Z)/16:1(9Z))
   Monogalactosyldiacylglycerol (1-(9Z)-octadecenoyl,2-(9Z)-hexadecenoyl, 18:1(9Z)/16:1(9Z)) + 1,2-Diacyl-3-O-galactosyl-sn-glycerol(20:5(5Z,8Z,11Z,14Z,17Z)/16:1(9Z)) -> 1,2-Diacyl-sn-glycerol (1-(9Z)-octadecenoyl,2-(9Z)-hexadecenoyl, 18:1(9Z)/16:1(9Z)) + Digalactosyl-diacylglycerol(20:5(5Z,8Z,11Z,14Z,17Z)/16:1(9Z))  (chloroplast)
   Genes: PHATRDRAFT_12884

213. Galactolipid galactosyltransferase(20:5(5Z,8Z,11Z,14Z,17Z)/16:1(9Z))
   1,2-Diacyl-3-O-galactosyl-sn-glycerol(20:5(5Z,8Z,11Z,14Z,17Z)/16:0) + 1,2-Diacyl-3-O-galactosyl-sn-glycerol(20:5(5Z,8Z,11Z,14Z,17Z)/16:1(9Z)) -> 1,2-Diacyl-sn-glycerol(20:5(5Z,8Z,11Z,14Z,17Z)/16:0) + Digalactosyl-diacylglycerol(20:5(5Z,8Z,11Z,14Z,17Z)/16:1(9Z))  (chloroplast)
   Genes: PHATRDRAFT_12884

214. Galactolipid galactosyltransferase(20:5(5Z,8Z,11Z,14Z,17Z)/16:1(9Z))
   2 1,2-Diacyl-3-O-galactosyl-sn-glycerol(20:5(5Z,8Z,11Z,14Z,17Z)/16:1(9Z)) -> 1,2-Diacyl-sn-glycerol(20:5(5Z,8Z,11Z,14Z,17Z)/16:1(9Z)) + Digalactosyl-diacylglycerol(20:5(5Z,8Z,11Z,14Z,17Z)/16:1(9Z))  (chloroplast)
   Genes: PHATRDRAFT_12884

215. Galactolipid galactosyltransferase(18:1(9Z)/16:3(6Z,9Z,12Z))
   1,2-Diacyl-3-O-galactosyl-sn-glycerol(20:5(5Z,8Z,11Z,14Z,17Z)/16:1(9Z)) + 1,2-Diacyl-3-O-galactosyl-sn-glycerol(18:1(9Z)/16:3(6Z,9Z,12Z)) -> 1,2-Diacyl-sn-glycerol(20:5(5Z,8Z,11Z,14Z,17Z)/16:1(9Z)) + Digalactosyl-diacylglycerol(18:1(9Z)/16:3(6Z,9Z,12Z))  (chloroplast)
   Genes: PHATRDRAFT_12884

216. Galactolipid acylhydrolase (MGDG)(20:5(5Z,8Z,11Z,14Z,17Z)/16:1(9Z))
   2 H2O + 1,2-Diacyl-3-O-galactosyl-sn-glycerol(20:5(5Z,8Z,11Z,14Z,17Z)/16:1(9Z)) -> 2 H+ + Hexadecenoate (n-C16:1) + Timnodonic acid C20:5, n-3 + Galactosylglycerol  (chloroplast)
   Genes: PHATRDRAFT_46193

217. Galactolipid acylhydrolase (MGDG)(20:5(5Z,8Z,11Z,14Z,17Z)/16:0)
   2 H2O + 1,2-Diacyl-3-O-galactosyl-sn-glycerol(20:5(5Z,8Z,11Z,14Z,17Z)/16:0) -> 2 H+ + Hexadecanoate (n-C16:0) + Timnodonic acid C20:5, n-3 + Galactosylglycerol  (chloroplast)
   Genes: PHATRDRAFT_46193

218. Galactolipid galactosyltransferase(18:1(9Z)/16:3(6Z,9Z,12Z))
   2 1,2-Diacyl-3-O-galactosyl-sn-glycerol(18:1(9Z)/16:3(6Z,9Z,12Z)) -> Digalactosyl-diacylglycerol(18:1(9Z)/16:3(6Z,9Z,12Z)) + 1,2-Diacyl-sn-glycerol(18:1(9Z)/16:3(6Z,9Z,12Z))  (chloroplast)
   Genes: PHATRDRAFT_12884

219. Galactolipid acylhydrolase (MGDG)(18:1(9Z)/16:3(6Z,9Z,12Z))
   2 H2O + 1,2-Diacyl-3-O-galactosyl-sn-glycerol(18:1(9Z)/16:3(6Z,9Z,12Z)) -> 2 H+ + Octadecenoate (n-C18:1) + (6Z,9Z,12Z)-hexadecatrienoate (C16:3) + Galactosylglycerol  (chloroplast)
   Genes: PHATRDRAFT_46193

220. Digalactosyldiacylglycerol synthase (18:1(9Z)/16:1(9Z))
   UDPgalactose + Monogalactosyldiacylglycerol (1-(9Z)-octadecenoyl,2-(9Z)-hexadecenoyl, 18:1(9Z)/16:1(9Z)) -> H+ + UDP + Digalactosyldiacylglycerol (1-(9Z)-octadecenoyl,2-(9Z)-hexadecenoyl, 18:1(9Z)/16:1(9Z))  (chloroplast)
   Genes: PHATRDRAFT_11390

221. Galactolipid galactosyltransferase(16:1(9Z)/16:0)
   1,2-Diacyl-3-O-galactosyl-sn-glycerol(16:1(9Z)/16:0) + Monogalactosyldiacylglycerol (1-(9Z)-octadecenoyl,2-(9Z)-hexadecenoyl, 18:1(9Z)/16:1(9Z)) -> 1,2-Diacyl-sn-glycerol (1-(9Z)-octadecenoyl,2-(9Z)-hexadecenoyl, 18:1(9Z)/16:1(9Z)) + Digalactosyl-diacylglycerol(16:1(9Z)/16:0)  (chloroplast)
   Genes: PHATRDRAFT_12884

222. Galactolipid galactosyltransferase(18:1(9Z)/16:1(9Z))
   1,2-Diacyl-3-O-galactosyl-sn-glycerol(16:1(9Z)/16:0) + Monogalactosyldiacylglycerol (1-(9Z)-octadecenoyl,2-(9Z)-hexadecenoyl, 18:1(9Z)/16:1(9Z)) -> 1,2-Diacyl-sn-glycerol(16:1(9Z)/16:0) + Digalactosyldiacylglycerol (1-(9Z)-octadecenoyl,2-(9Z)-hexadecenoyl, 18:1(9Z)/16:1(9Z))  (chloroplast)
   Genes: PHATRDRAFT_12884

223. Galactolipid galactosyltransferase(18:1(9Z)/16:1(9Z))
   1,2-Diacyl-3-beta-D-galactosyl-sn-glycerol (n-C16 1) + Monogalactosyldiacylglycerol (1-(9Z)-octadecenoyl,2-(9Z)-hexadecenoyl, 18:1(9Z)/16:1(9Z)) -> 1,2-Diacyl-sn-glycerol (dihexadec-9-enoyl, n-C16:1) + Digalactosyldiacylglycerol (1-(9Z)-octadecenoyl,2-(9Z)-hexadecenoyl, 18:1(9Z)/16:1(9Z))  (chloroplast)
   Genes: PHATRDRAFT_12884

224. Galactolipid galactosyltransferase(18:1(9Z)/16:1(9Z))
   2 Monogalactosyldiacylglycerol (1-(9Z)-octadecenoyl,2-(9Z)-hexadecenoyl, 18:1(9Z)/16:1(9Z)) -> 1,2-Diacyl-sn-glycerol (1-(9Z)-octadecenoyl,2-(9Z)-hexadecenoyl, 18:1(9Z)/16:1(9Z)) + Digalactosyldiacylglycerol (1-(9Z)-octadecenoyl,2-(9Z)-hexadecenoyl, 18:1(9Z)/16:1(9Z))  (chloroplast)
   Genes: PHATRDRAFT_12884

225. Galactolipid acylhydrolase (MGDG)(18:1(9Z)/16:1(9Z))
   2 H2O + Monogalactosyldiacylglycerol (1-(9Z)-octadecenoyl,2-(9Z)-hexadecenoyl, 18:1(9Z)/16:1(9Z)) -> 2 H+ + Hexadecenoate (n-C16:1) + Octadecenoate (n-C18:1) + Galactosylglycerol  (chloroplast)
   Genes: PHATRDRAFT_46193

226. Galactolipid acylhydrolase (MGDG)(16:1(9Z)/16:1(9Z))
   2 H2O + 1,2-Diacyl-3-beta-D-galactosyl-sn-glycerol (n-C16 1) -> 2 H+ + 2 Hexadecenoate (n-C16:1) + Galactosylglycerol  (chloroplast)
   Genes: PHATRDRAFT_46193

227. Galactolipid acylhydrolase (MGDG)(16:1(9Z)/16:0)
   2 H2O + 1,2-Diacyl-3-O-galactosyl-sn-glycerol(16:1(9Z)/16:0) -> 2 H+ + Hexadecanoate (n-C16:0) + Hexadecenoate (n-C16:1) + Galactosylglycerol  (chloroplast)
   Genes: PHATRDRAFT_46193

228. CDP-diacylglycerol synthase (16:1(9Z)/16:0) chloroplast
   H+ + CTP + 1-9-Hexadecenoyl-2-Hexadecanoyl-sn-glycerol-3-phosphate -> Diphosphate + CDP-1,2-diacyl-sn-glycerol(16:1(9Z)/16:0)  (chloroplast)
   Genes: CDS1

229. 1-9-Hexadecenoyl-sn-glycerol-3-phosphate O-acyltransferase (16:1(9Z)) (ACP Substrate)
   Cis-hexadec-9-enoyl-[acyl-carrier protein] (n-C16:1) + 1-hexadec-9-enoyl-sn-glycerol 3-phosphate -> Acyl carrier protein + 1,2-dihexadec-9-enoyl-sn-glycerol 3-phosphate  (chloroplast)
   Genes: PHATRDRAFT_11916

230. Phosphatidate phosphatase(16:1(9Z)/16:1(9Z)) chloroplast
   H2O + 1,2-dihexadec-9-enoyl-sn-glycerol 3-phosphate -> Phosphate + 1,2-Diacyl-sn-glycerol (dihexadec-9-enoyl, n-C16:1)  (chloroplast)
   Genes: PHATRDRAFT_32083

231. 1-9-hexadecenoyl-sn-glycerol-3-phosphate O-acyltransferase (18:1(9Z)) (ACP Substrate)
   Cis-octadec-11-enoyl-[acyl-carrier protein] (n-C18:1) + 1-hexadec-9-enoyl-sn-glycerol 3-phosphate -> Acyl carrier protein + 1-9-hexadecenoyl-2-9-octadecenoyl-sn-glycerol-3-phosphate  (chloroplast)
   Genes: PHATRDRAFT_11916

232. Glycerol-3-phosphate: acyl-ACP acyltransferase (18:1(9Z))
   Glycerol 3-phosphate + Cis-octadec-11-enoyl-[acyl-carrier protein] (n-C18:1) -> Acyl carrier protein + 1-octadec-9-enoyl-sn-glycerol 3-phosphate  (chloroplast)
   Genes: PHATRDRAFT_3262

233. 1-octadec-9-enoyl-sn-glycerol 3-phosphateO-acyltransferase (n-C16:0) (ACP substrate)
   Palmitoyl-ACP (n-C16:0ACP) + 1-octadec-9-enoyl-sn-glycerol 3-phosphate -> Acyl carrier protein + 1-(9Z)-octadecenoyl,2-hexadecanoyl-sn-glycerol 3-phosphate  (chloroplast)
   Genes: PHATRDRAFT_11916

234. Phosphatidate phosphatase (18:1(9Z)/16:0)
   H2O + 1-(9Z)-octadecenoyl,2-hexadecanoyl-sn-glycerol 3-phosphate -> Phosphate + 1,2-Diacyl-sn-glycerol (1-(9Z)-octadecenoyl,2-hexadecanoyl, 18:1(9Z)/16:0)  (chloroplast)
   Genes: PHATRDRAFT_32083

235. CDP-diacylglycerol synthase (18:1(9Z)/16:0) chloroplast
   H+ + CTP + 1-(9Z)-octadecenoyl,2-hexadecanoyl-sn-glycerol 3-phosphate -> Diphosphate + CDP-1-(11Z)-octadecenoyl,2-hexadecanoyl-sn-glycerol  (chloroplast)
   Genes: CDS1

236. 1-octadec-9-enoyl-sn-glycerol 3-phosphateO-acyltransferase ((9Z)-C16:1) (ACP substrate)
   Cis-hexadec-9-enoyl-[acyl-carrier protein] (n-C16:1) + 1-octadec-9-enoyl-sn-glycerol 3-phosphate -> Acyl carrier protein + 1-(9Z)-octadecenoyl,2-(9Z)-hexadecenoyl-sn-glycerol 3-phosphate  (chloroplast)
   Genes: PHATRDRAFT_11916

237. Phosphatidate phosphatase (18:1(9Z)/16:1(9Z))
   H2O + 1-(9Z)-octadecenoyl,2-(9Z)-hexadecenoyl-sn-glycerol 3-phosphate -> Phosphate + 1,2-Diacyl-sn-glycerol (1-(9Z)-octadecenoyl,2-(9Z)-hexadecenoyl, 18:1(9Z)/16:1(9Z))  (chloroplast)
   Genes: PHATRDRAFT_32083

238. 1-5,8,11,14,17-Eicosapentaenoyl-sn-glycerol-3-phosphate O-acyltransferase (16:0) (ACP Substrate)
   Palmitoyl-ACP (n-C16:0ACP) + 1-(5Z,8Z,11Z,14Z,17Z)-Eicosapentaenoyl-sn-glycerol-3-phosphate -> Acyl carrier protein + 1-5,8,11,14,17-eicosapentaenoyl-2-hexadecanoyl-sn-glycerol-3-phosphate  (chloroplast)
   Genes: PHATRDRAFT_11916

239. Phosphatidate phosphatase(20:5(5Z,8Z,11Z,14Z,17Z)/16:0) chloroplast
   H2O + 1-5,8,11,14,17-eicosapentaenoyl-2-hexadecanoyl-sn-glycerol-3-phosphate -> Phosphate + 1,2-Diacyl-sn-glycerol(20:5(5Z,8Z,11Z,14Z,17Z)/16:0)  (chloroplast)
   Genes: PHATRDRAFT_32083

240. CDP-diacylglycerol synthase (20:5(5Z,8Z,11Z,14Z,17Z)/16:0) chloroplast
   H+ + CTP + 1-5,8,11,14,17-eicosapentaenoyl-2-hexadecanoyl-sn-glycerol-3-phosphate -> Diphosphate + CDP-1,2-diacyl-sn-glycerol(20:5(5Z,8Z,11Z,14Z,17Z)/16:0)  (chloroplast)
   Genes: CDS1

241. 1-5,8,11,14,17-Eicosapentaenoyl-sn-glycerol-3-phosphate O-acyltransferase (16:1(9Z)) (ACP Substrate)
   Cis-hexadec-9-enoyl-[acyl-carrier protein] (n-C16:1) + 1-(5Z,8Z,11Z,14Z,17Z)-Eicosapentaenoyl-sn-glycerol-3-phosphate -> Acyl carrier protein + 1-5,8,11,14,17-eicosapentaenoyl-2-9-hexadecenoyl-sn-glycerol-3-phosphate  (chloroplast)
   Genes: PHATRDRAFT_11916

242. Phosphatidate phosphatase(20:5(5Z,8Z,11Z,14Z,17Z)/16:1(9Z)) chloroplast
   H2O + 1-5,8,11,14,17-eicosapentaenoyl-2-9-hexadecenoyl-sn-glycerol-3-phosphate -> Phosphate + 1,2-Diacyl-sn-glycerol(20:5(5Z,8Z,11Z,14Z,17Z)/16:1(9Z))  (chloroplast)
   Genes: PHATRDRAFT_32083

243. Glycerol-3-digalactose galactohydrolase
   H2O + 3-(6-O-alpha-D-galactosyl-beta-D-Galactosyl)-sn-glycerol -> Galactosylglycerol + D-Galactose  (cytosol)
   Genes: PHATRDRAFT_50372

244. Galactosylglycerol galactohydrolase, EC 3.2.1.22
   H2O + Galactosylglycerol -> Glycerol + D-Galactose  (cytosol)
   Genes: PHATRDRAFT_45673

245. Glycerol-3-phosphate acyltransferase (C18:0), EC 2.3.1.15
   Glycerol 3-phosphate + Octadecanoyl-ACP (n-C18:0ACP) -> Acyl carrier protein + 1-octadecanoyl-sn-glycerol 3-phosphate  (chloroplast)
   Genes: PHATRDRAFT_3262

246. 1-octadecanoyl-sn-glycerol-3-phosphate O-acyltransferase (16:1(9Z)) (ACP Substrate)
   Cis-hexadec-9-enoyl-[acyl-carrier protein] (n-C16:1) + 1-octadecanoyl-sn-glycerol 3-phosphate -> Acyl carrier protein + 1-octadecanoyl-2-9-hexadecenoyl-sn-glycerol-3-phosphate  (chloroplast)
   Genes: PHATRDRAFT_11916

247. Monogalactosyldiacylglycerol synthase(18:0/16:1(9Z))
   UDPgalactose + 1,2-Diacyl-sn-glycerol(18:0/16:1(9Z)) -> H+ + UDP + 1,2-Diacyl-3-O-galactosyl-sn-glycerol(18:0/16:1(9Z))  (chloroplast)
   Genes: PHATRDRAFT_14125 or PHATRDRAFT_54168 or PHATRDRAFT_9619

248. Galactolipid acylhydrolase (MGDG)(18:0/16:1(9Z))
   2 H2O + 1,2-Diacyl-3-O-galactosyl-sn-glycerol(18:0/16:1(9Z)) -> 2 H+ + Hexadecenoate (n-C16:1) + Octadecanoate (n-C18:0) + Galactosylglycerol  (chloroplast)
   Genes: PHATRDRAFT_46193

249. Delta-12 desaturase (18:0/16:2(9Z,12Z))(MGDG sn-2)
   2 H+ + O2 + 2 Reduced ferredoxin + 1,2-Diacyl-3-O-galactosyl-sn-glycerol(18:0/16:1(9Z)) -> 2 H2O + 2 Oxidized ferredoxin + 1,2-Diacyl-3-O-galactosyl-sn-glycerol(18:0/16:2(9Z,12Z))  (chloroplast)
   Genes: PTD12

250. Delta-6 desaturase (18:0/16:3(6Z,9Z,12Z))(MGDG sn-2)
   2 H+ + O2 + 2 Reduced ferredoxin + 1,2-Diacyl-3-O-galactosyl-sn-glycerol(18:0/16:2(9Z,12Z)) -> 2 H2O + 2 Oxidized ferredoxin + 1,2-Diacyl-3-O-galactosyl-sn-glycerol(18:0/16:3(6Z,9Z,12Z))  (chloroplast)
   Genes: PHATRDRAFT_44622

251. Galactolipid acylhydrolase (MGDG)(18:0/16:3(6Z,9Z,12Z))
   2 H2O + 1,2-Diacyl-3-O-galactosyl-sn-glycerol(18:0/16:3(6Z,9Z,12Z)) -> 2 H+ + Octadecanoate (n-C18:0) + (6Z,9Z,12Z)-hexadecatrienoate (C16:3) + Galactosylglycerol  (chloroplast)
   Genes: PHATRDRAFT_46193

252. Monogalactosyldiacylglycerol synthase(16:1(9Z)/18:1(9Z))
   UDPgalactose + 1,2-Diacyl-sn-glycerol(16:1(9Z)/18:1(9Z)) -> H+ + UDP + 1,2-Diacyl-3-O-galactosyl-sn-glycerol(16:1(9Z)/18:1(9Z))  (chloroplast)
   Genes: PHATRDRAFT_14125 or PHATRDRAFT_54168 or PHATRDRAFT_9619

253. Galactolipid acylhydrolase (MGDG)(16:1(9Z)/18:1(9Z))
   2 H2O + 1,2-Diacyl-3-O-galactosyl-sn-glycerol(16:1(9Z)/18:1(9Z)) -> 2 H+ + Hexadecenoate (n-C16:1) + Octadecenoate (n-C18:1) + Galactosylglycerol  (chloroplast)
   Genes: PHATRDRAFT_46193

254. Monogalactosyldiacylglycerol synthase(20:5(5Z,8Z,11Z,14Z,17Z)/20:5(5Z,8Z,11Z,14Z,17Z))
   1,2-Diacyl-sn-glycerol(20:5(5Z,8Z,11Z,14Z,17Z)/20:5(5Z,8Z,11Z,14Z,17Z)) + UDPgalactose -> H+ + UDP + 1,2-Diacyl-3-O-galactosyl-sn-glycerol(20:5(5Z,8Z,11Z,14Z,17Z)/20:5(5Z,8Z,11Z,14Z,17Z))  (cytosol)
   Genes: PHATRDRAFT_9619

255. UDP-galactose-dependent DGDG synthase(20:5(5Z,8Z,11Z,14Z,17Z)/20:5(5Z,8Z,11Z,14Z,17Z))
   UDPgalactose + 1,2-Diacyl-3-O-galactosyl-sn-glycerol(20:5(5Z,8Z,11Z,14Z,17Z)/20:5(5Z,8Z,11Z,14Z,17Z)) -> H+ + UDP + Digalactosyl-diacylglycerol(20:5(5Z,8Z,11Z,14Z,17Z)/20:5(5Z,8Z,11Z,14Z,17Z))  (cytosol)
   Genes: PHATRDRAFT_2215

256. Digalactosyl-diacylglycerol galactohydrolase (20:5(5Z,8Z,11Z,14Z,17Z)/20:5(5Z,8Z,11Z,14Z,17Z))
   H2O + Digalactosyl-diacylglycerol(20:5(5Z,8Z,11Z,14Z,17Z)/20:5(5Z,8Z,11Z,14Z,17Z)) -> D-Galactose + 1,2-Diacyl-3-O-galactosyl-sn-glycerol(20:5(5Z,8Z,11Z,14Z,17Z)/20:5(5Z,8Z,11Z,14Z,17Z))  (cytosol)
   Genes: PHATRDRAFT_50372

257. Galactolipid galactosyltransferase(20:5(5Z,8Z,11Z,14Z,17Z)/20:5(5Z,8Z,11Z,14Z,17Z))
   2 1,2-Diacyl-3-O-galactosyl-sn-glycerol(20:5(5Z,8Z,11Z,14Z,17Z)/20:5(5Z,8Z,11Z,14Z,17Z)) -> 1,2-Diacyl-sn-glycerol(20:5(5Z,8Z,11Z,14Z,17Z)/20:5(5Z,8Z,11Z,14Z,17Z)) + Digalactosyl-diacylglycerol(20:5(5Z,8Z,11Z,14Z,17Z)/20:5(5Z,8Z,11Z,14Z,17Z))  (cytosol)
   Genes: PHATRDRAFT_43116

258. Galactolipid galactosyltransferase(20:5(5Z,8Z,11Z,14Z,17Z)/20:5(5Z,8Z,11Z,14Z,17Z))
   1,2-Diacyl-3-O-galactosyl-sn-glycerol(20:5(5Z,8Z,11Z,14Z,17Z)/20:5(5Z,8Z,11Z,14Z,17Z)) + 1,2-Diacyl-3-O-galactosyl-sn-glycerol(20:5(5Z,8Z,11Z,14Z,17Z)/16:1(9Z)) -> 1,2-Diacyl-sn-glycerol(20:5(5Z,8Z,11Z,14Z,17Z)/16:1(9Z)) + Digalactosyl-diacylglycerol(20:5(5Z,8Z,11Z,14Z,17Z)/20:5(5Z,8Z,11Z,14Z,17Z))  (cytosol)
   Genes: PHATRDRAFT_43116

259. Monogalactosyldiacylglycerol synthase(20:5(5Z,8Z,11Z,14Z,17Z)/16:1(9Z))
   1,2-Diacyl-sn-glycerol(20:5(5Z,8Z,11Z,14Z,17Z)/16:1(9Z)) + UDPgalactose -> H+ + UDP + 1,2-Diacyl-3-O-galactosyl-sn-glycerol(20:5(5Z,8Z,11Z,14Z,17Z)/16:1(9Z))  (cytosol)
   Genes: PHATRDRAFT_9619

260. UDP-galactose-dependent DGDG synthase(20:5(5Z,8Z,11Z,14Z,17Z)/16:1(9Z))
   UDPgalactose + 1,2-Diacyl-3-O-galactosyl-sn-glycerol(20:5(5Z,8Z,11Z,14Z,17Z)/16:1(9Z)) -> H+ + UDP + Digalactosyl-diacylglycerol(20:5(5Z,8Z,11Z,14Z,17Z)/16:1(9Z))  (cytosol)
   Genes: PHATRDRAFT_2215

261. Digalactosyl-diacylglycerol galactohydrolase (20:5(5Z,8Z,11Z,14Z,17Z)/16:1(9Z))
   H2O + Digalactosyl-diacylglycerol(20:5(5Z,8Z,11Z,14Z,17Z)/16:1(9Z)) -> D-Galactose + 1,2-Diacyl-3-O-galactosyl-sn-glycerol(20:5(5Z,8Z,11Z,14Z,17Z)/16:1(9Z))  (cytosol)
   Genes: PHATRDRAFT_50372

262. Galactolipid galactosyltransferase(20:5(5Z,8Z,11Z,14Z,17Z)/16:1(9Z))
   1,2-Diacyl-3-O-galactosyl-sn-glycerol(20:5(5Z,8Z,11Z,14Z,17Z)/20:5(5Z,8Z,11Z,14Z,17Z)) + 1,2-Diacyl-3-O-galactosyl-sn-glycerol(20:5(5Z,8Z,11Z,14Z,17Z)/16:1(9Z)) -> 1,2-Diacyl-sn-glycerol(20:5(5Z,8Z,11Z,14Z,17Z)/20:5(5Z,8Z,11Z,14Z,17Z)) + Digalactosyl-diacylglycerol(20:5(5Z,8Z,11Z,14Z,17Z)/16:1(9Z))  (cytosol)
   Genes: PHATRDRAFT_43116

263. Galactolipid galactosyltransferase(20:5(5Z,8Z,11Z,14Z,17Z)/16:1(9Z))
   2 1,2-Diacyl-3-O-galactosyl-sn-glycerol(20:5(5Z,8Z,11Z,14Z,17Z)/16:1(9Z)) -> 1,2-Diacyl-sn-glycerol(20:5(5Z,8Z,11Z,14Z,17Z)/16:1(9Z)) + Digalactosyl-diacylglycerol(20:5(5Z,8Z,11Z,14Z,17Z)/16:1(9Z))  (cytosol)
   Genes: PHATRDRAFT_43116

264. Galactolipid galactosyltransferase(20:5(5Z,8Z,11Z,14Z,17Z)/16:1(9Z))
   1,2-Diacyl-3-O-galactosyl-sn-glycerol(20:5(5Z,8Z,11Z,14Z,17Z)/16:1(9Z)) + 1,2-Diacyl-3-O-galactosyl-sn-glycerol(14:0/16:0) -> 1,2-Diacyl-sn-glycerol(14:0/16:0) + Digalactosyl-diacylglycerol(20:5(5Z,8Z,11Z,14Z,17Z)/16:1(9Z))  (cytosol)
   Genes: PHATRDRAFT_43116

265. Monogalactosyldiacylglycerol synthase(14:0/16:0)
   1,2-Diacyl-sn-glycerol(14:0/16:0) + UDPgalactose -> H+ + UDP + 1,2-Diacyl-3-O-galactosyl-sn-glycerol(14:0/16:0)  (cytosol)
   Genes: PHATRDRAFT_9619

266. UDP-galactose-dependent DGDG synthase(14:0/16:0)
   UDPgalactose + 1,2-Diacyl-3-O-galactosyl-sn-glycerol(14:0/16:0) -> H+ + UDP + Digalactosyl-diacylglycerol(14:0/16:0)  (cytosol)
   Genes: PHATRDRAFT_2215

267. Digalactosyl-diacylglycerol galactohydrolase (14:0/16:0)
   H2O + Digalactosyl-diacylglycerol(14:0/16:0) -> D-Galactose + 1,2-Diacyl-3-O-galactosyl-sn-glycerol(14:0/16:0)  (cytosol)
   Genes: PHATRDRAFT_50372

268. Galactolipid galactosyltransferase(20:5(5Z,8Z,11Z,14Z,17Z)/20:5(5Z,8Z,11Z,14Z,17Z))
   1,2-Diacyl-3-O-galactosyl-sn-glycerol(20:5(5Z,8Z,11Z,14Z,17Z)/20:5(5Z,8Z,11Z,14Z,17Z)) + 1,2-Diacyl-3-O-galactosyl-sn-glycerol(14:0/16:0) -> 1,2-Diacyl-sn-glycerol(14:0/16:0) + Digalactosyl-diacylglycerol(20:5(5Z,8Z,11Z,14Z,17Z)/20:5(5Z,8Z,11Z,14Z,17Z))  (cytosol)
   Genes: PHATRDRAFT_43116

269. Galactolipid galactosyltransferase(14:0/16:0)
   1,2-Diacyl-3-O-galactosyl-sn-glycerol(20:5(5Z,8Z,11Z,14Z,17Z)/20:5(5Z,8Z,11Z,14Z,17Z)) + 1,2-Diacyl-3-O-galactosyl-sn-glycerol(14:0/16:0) -> 1,2-Diacyl-sn-glycerol(20:5(5Z,8Z,11Z,14Z,17Z)/20:5(5Z,8Z,11Z,14Z,17Z)) + Digalactosyl-diacylglycerol(14:0/16:0)  (cytosol)
   Genes: PHATRDRAFT_43116

270. Galactolipid galactosyltransferase(14:0/16:0)
   1,2-Diacyl-3-O-galactosyl-sn-glycerol(20:5(5Z,8Z,11Z,14Z,17Z)/16:1(9Z)) + 1,2-Diacyl-3-O-galactosyl-sn-glycerol(14:0/16:0) -> 1,2-Diacyl-sn-glycerol(20:5(5Z,8Z,11Z,14Z,17Z)/16:1(9Z)) + Digalactosyl-diacylglycerol(14:0/16:0)  (cytosol)
   Genes: PHATRDRAFT_43116

271. Galactolipid galactosyltransferase(14:0/16:0)
   2 1,2-Diacyl-3-O-galactosyl-sn-glycerol(14:0/16:0) -> 1,2-Diacyl-sn-glycerol(14:0/16:0) + Digalactosyl-diacylglycerol(14:0/16:0)  (cytosol)
   Genes: PHATRDRAFT_43116

272. Galactolipid galactosyltransferase(14:0/16:0)
   1,2-Diacyl-3-O-galactosyl-sn-glycerol(14:0/16:0) + 1,2-Diacyl-3-beta-D-galactosyl-sn-glycerol (n-C16) -> 1,2-Diacyl-sn-glycerol (dihexadecanoyl, n-C16:0) + Digalactosyl-diacylglycerol(14:0/16:0)  (cytosol)
   Genes: PHATRDRAFT_43116

273. UDPgalactose 1,2-diacylglycerol 3-beta-D-galactosyltransferase (n-C16 0)
   1,2-Diacyl-sn-glycerol (dihexadecanoyl, n-C16:0) + UDPgalactose -> H+ + UDP + 1,2-Diacyl-3-beta-D-galactosyl-sn-glycerol (n-C16)  (cytosol)
   Genes: PHATRDRAFT_9619

274. UDP-galactose-dependent DGDG synthase(16:0/16:0)
   UDPgalactose + 1,2-Diacyl-3-beta-D-galactosyl-sn-glycerol (n-C16) -> H+ + UDP + Digalactosyl-diacylglycerol(n-C16)  (cytosol)
   Genes: PHATRDRAFT_2215

275. Digalactosyl-diacylglycerol galactohydrolase (16:0/16:0)
   H2O + Digalactosyl-diacylglycerol(n-C16) -> D-Galactose + 1,2-Diacyl-3-beta-D-galactosyl-sn-glycerol (n-C16)  (cytosol)
   Genes: PHATRDRAFT_50372

276. Galactolipid galactosyltransferase(20:5(5Z,8Z,11Z,14Z,17Z)/20:5(5Z,8Z,11Z,14Z,17Z))
   1,2-Diacyl-3-O-galactosyl-sn-glycerol(20:5(5Z,8Z,11Z,14Z,17Z)/20:5(5Z,8Z,11Z,14Z,17Z)) + 1,2-Diacyl-3-beta-D-galactosyl-sn-glycerol (n-C16) -> 1,2-Diacyl-sn-glycerol (dihexadecanoyl, n-C16:0) + Digalactosyl-diacylglycerol(20:5(5Z,8Z,11Z,14Z,17Z)/20:5(5Z,8Z,11Z,14Z,17Z))  (cytosol)
   Genes: PHATRDRAFT_43116

277. Galactolipid galactosyltransferase(20:5(5Z,8Z,11Z,14Z,17Z)/16:1(9Z))
   1,2-Diacyl-3-O-galactosyl-sn-glycerol(20:5(5Z,8Z,11Z,14Z,17Z)/16:1(9Z)) + 1,2-Diacyl-3-beta-D-galactosyl-sn-glycerol (n-C16) -> 1,2-Diacyl-sn-glycerol (dihexadecanoyl, n-C16:0) + Digalactosyl-diacylglycerol(20:5(5Z,8Z,11Z,14Z,17Z)/16:1(9Z))  (cytosol)
   Genes: PHATRDRAFT_43116

278. Galactolipid galactosyltransferase(16:0/16:0)
   1,2-Diacyl-3-O-galactosyl-sn-glycerol(20:5(5Z,8Z,11Z,14Z,17Z)/20:5(5Z,8Z,11Z,14Z,17Z)) + 1,2-Diacyl-3-beta-D-galactosyl-sn-glycerol (n-C16) -> 1,2-Diacyl-sn-glycerol(20:5(5Z,8Z,11Z,14Z,17Z)/20:5(5Z,8Z,11Z,14Z,17Z)) + Digalactosyl-diacylglycerol(n-C16)  (cytosol)
   Genes: PHATRDRAFT_43116

279. Galactolipid galactosyltransferase(16:0/16:0)
   1,2-Diacyl-3-O-galactosyl-sn-glycerol(20:5(5Z,8Z,11Z,14Z,17Z)/16:1(9Z)) + 1,2-Diacyl-3-beta-D-galactosyl-sn-glycerol (n-C16) -> 1,2-Diacyl-sn-glycerol(20:5(5Z,8Z,11Z,14Z,17Z)/16:1(9Z)) + Digalactosyl-diacylglycerol(n-C16)  (cytosol)
   Genes: PHATRDRAFT_43116

280. Galactolipid galactosyltransferase(16:0/16:0)
   1,2-Diacyl-3-O-galactosyl-sn-glycerol(14:0/16:0) + 1,2-Diacyl-3-beta-D-galactosyl-sn-glycerol (n-C16) -> 1,2-Diacyl-sn-glycerol(14:0/16:0) + Digalactosyl-diacylglycerol(n-C16)  (cytosol)
   Genes: PHATRDRAFT_43116

281. Galactolipid galactosyltransferase(16:0/16:0)
   2 1,2-Diacyl-3-beta-D-galactosyl-sn-glycerol (n-C16) -> 1,2-Diacyl-sn-glycerol (dihexadecanoyl, n-C16:0) + Digalactosyl-diacylglycerol(n-C16)  (cytosol)
   Genes: PHATRDRAFT_43116

282. Galactolipid galactosyltransferase(16:0/16:0)
   1,2-Diacyl-3-beta-D-galactosyl-sn-glycerol (n-C16) + Monogalactosyldiacylglycerol (1-(9Z)-octadecenoyl,2-(9Z)-hexadecenoyl, 18:1(9Z)/16:1(9Z)) -> 1,2-Diacyl-sn-glycerol (1-(9Z)-octadecenoyl,2-(9Z)-hexadecenoyl, 18:1(9Z)/16:1(9Z)) + Digalactosyl-diacylglycerol(n-C16)  (cytosol)
   Genes: PHATRDRAFT_43116

283. Monogalactosyldiacylglycerol synthase(18:1(9Z)/16:1(9Z))
   1,2-Diacyl-sn-glycerol (1-(9Z)-octadecenoyl,2-(9Z)-hexadecenoyl, 18:1(9Z)/16:1(9Z)) + UDPgalactose -> H+ + UDP + Monogalactosyldiacylglycerol (1-(9Z)-octadecenoyl,2-(9Z)-hexadecenoyl, 18:1(9Z)/16:1(9Z))  (cytosol)
   Genes: PHATRDRAFT_9619

284. UDP-galactose-dependent DGDG synthase(18:1(9Z)/16:1(9Z))
   UDPgalactose + Monogalactosyldiacylglycerol (1-(9Z)-octadecenoyl,2-(9Z)-hexadecenoyl, 18:1(9Z)/16:1(9Z)) -> H+ + UDP + Digalactosyldiacylglycerol (1-(9Z)-octadecenoyl,2-(9Z)-hexadecenoyl, 18:1(9Z)/16:1(9Z))  (cytosol)
   Genes: PHATRDRAFT_2215

285. Digalactosyl-diacylglycerol galactohydrolase (18:1(9Z)/16:1(9Z))
   H2O + Digalactosyldiacylglycerol (1-(9Z)-octadecenoyl,2-(9Z)-hexadecenoyl, 18:1(9Z)/16:1(9Z)) -> D-Galactose + Monogalactosyldiacylglycerol (1-(9Z)-octadecenoyl,2-(9Z)-hexadecenoyl, 18:1(9Z)/16:1(9Z))  (cytosol)
   Genes: PHATRDRAFT_50372

286. Galactolipid galactosyltransferase(20:5(5Z,8Z,11Z,14Z,17Z)/20:5(5Z,8Z,11Z,14Z,17Z))
   1,2-Diacyl-3-O-galactosyl-sn-glycerol(20:5(5Z,8Z,11Z,14Z,17Z)/20:5(5Z,8Z,11Z,14Z,17Z)) + Monogalactosyldiacylglycerol (1-(9Z)-octadecenoyl,2-(9Z)-hexadecenoyl, 18:1(9Z)/16:1(9Z)) -> 1,2-Diacyl-sn-glycerol (1-(9Z)-octadecenoyl,2-(9Z)-hexadecenoyl, 18:1(9Z)/16:1(9Z)) + Digalactosyl-diacylglycerol(20:5(5Z,8Z,11Z,14Z,17Z)/20:5(5Z,8Z,11Z,14Z,17Z))  (cytosol)
   Genes: PHATRDRAFT_43116

287. Galactolipid galactosyltransferase(20:5(5Z,8Z,11Z,14Z,17Z)/16:1(9Z))
   1,2-Diacyl-3-O-galactosyl-sn-glycerol(20:5(5Z,8Z,11Z,14Z,17Z)/16:1(9Z)) + Monogalactosyldiacylglycerol (1-(9Z)-octadecenoyl,2-(9Z)-hexadecenoyl, 18:1(9Z)/16:1(9Z)) -> 1,2-Diacyl-sn-glycerol (1-(9Z)-octadecenoyl,2-(9Z)-hexadecenoyl, 18:1(9Z)/16:1(9Z)) + Digalactosyl-diacylglycerol(20:5(5Z,8Z,11Z,14Z,17Z)/16:1(9Z))  (cytosol)
   Genes: PHATRDRAFT_43116

288. Galactolipid galactosyltransferase(14:0/16:0)
   1,2-Diacyl-3-O-galactosyl-sn-glycerol(14:0/16:0) + Monogalactosyldiacylglycerol (1-(9Z)-octadecenoyl,2-(9Z)-hexadecenoyl, 18:1(9Z)/16:1(9Z)) -> 1,2-Diacyl-sn-glycerol (1-(9Z)-octadecenoyl,2-(9Z)-hexadecenoyl, 18:1(9Z)/16:1(9Z)) + Digalactosyl-diacylglycerol(14:0/16:0)  (cytosol)
   Genes: PHATRDRAFT_43116

289. Galactolipid galactosyltransferase(18:1(9Z)/16:1(9Z))
   1,2-Diacyl-3-O-galactosyl-sn-glycerol(20:5(5Z,8Z,11Z,14Z,17Z)/20:5(5Z,8Z,11Z,14Z,17Z)) + Monogalactosyldiacylglycerol (1-(9Z)-octadecenoyl,2-(9Z)-hexadecenoyl, 18:1(9Z)/16:1(9Z)) -> 1,2-Diacyl-sn-glycerol(20:5(5Z,8Z,11Z,14Z,17Z)/20:5(5Z,8Z,11Z,14Z,17Z)) + Digalactosyldiacylglycerol (1-(9Z)-octadecenoyl,2-(9Z)-hexadecenoyl, 18:1(9Z)/16:1(9Z))  (cytosol)
   Genes: PHATRDRAFT_43116

290. Galactolipid galactosyltransferase(18:1(9Z)/16:1(9Z))
   1,2-Diacyl-3-O-galactosyl-sn-glycerol(20:5(5Z,8Z,11Z,14Z,17Z)/16:1(9Z)) + Monogalactosyldiacylglycerol (1-(9Z)-octadecenoyl,2-(9Z)-hexadecenoyl, 18:1(9Z)/16:1(9Z)) -> 1,2-Diacyl-sn-glycerol(20:5(5Z,8Z,11Z,14Z,17Z)/16:1(9Z)) + Digalactosyldiacylglycerol (1-(9Z)-octadecenoyl,2-(9Z)-hexadecenoyl, 18:1(9Z)/16:1(9Z))  (cytosol)
   Genes: PHATRDRAFT_43116

291. Galactolipid galactosyltransferase(18:1(9Z)/16:1(9Z))
   1,2-Diacyl-3-O-galactosyl-sn-glycerol(14:0/16:0) + Monogalactosyldiacylglycerol (1-(9Z)-octadecenoyl,2-(9Z)-hexadecenoyl, 18:1(9Z)/16:1(9Z)) -> 1,2-Diacyl-sn-glycerol(14:0/16:0) + Digalactosyldiacylglycerol (1-(9Z)-octadecenoyl,2-(9Z)-hexadecenoyl, 18:1(9Z)/16:1(9Z))  (cytosol)
   Genes: PHATRDRAFT_43116

292. Galactolipid galactosyltransferase(18:1(9Z)/16:1(9Z))
   1,2-Diacyl-3-beta-D-galactosyl-sn-glycerol (n-C16) + Monogalactosyldiacylglycerol (1-(9Z)-octadecenoyl,2-(9Z)-hexadecenoyl, 18:1(9Z)/16:1(9Z)) -> 1,2-Diacyl-sn-glycerol (dihexadecanoyl, n-C16:0) + Digalactosyldiacylglycerol (1-(9Z)-octadecenoyl,2-(9Z)-hexadecenoyl, 18:1(9Z)/16:1(9Z))  (cytosol)
   Genes: PHATRDRAFT_43116

293. Galactolipid galactosyltransferase(18:1(9Z)/16:1(9Z))
   2 Monogalactosyldiacylglycerol (1-(9Z)-octadecenoyl,2-(9Z)-hexadecenoyl, 18:1(9Z)/16:1(9Z)) -> 1,2-Diacyl-sn-glycerol (1-(9Z)-octadecenoyl,2-(9Z)-hexadecenoyl, 18:1(9Z)/16:1(9Z)) + Digalactosyldiacylglycerol (1-(9Z)-octadecenoyl,2-(9Z)-hexadecenoyl, 18:1(9Z)/16:1(9Z))  (cytosol)
   Genes: PHATRDRAFT_43116

294. Monogalactosyl-diacylglycerol galactohydrolase (18:1(9Z)/16:1(9Z))
   H2O + Monogalactosyldiacylglycerol (1-(9Z)-octadecenoyl,2-(9Z)-hexadecenoyl, 18:1(9Z)/16:1(9Z)) -> 1,2-Diacyl-sn-glycerol (1-(9Z)-octadecenoyl,2-(9Z)-hexadecenoyl, 18:1(9Z)/16:1(9Z)) + D-Galactose  (cytosol)
   Genes: PHATRDRAFT_45673

295. Monogalactosyl-diacylglycerol galactohydrolase (16:0/16:0)
   H2O + 1,2-Diacyl-3-beta-D-galactosyl-sn-glycerol (n-C16) -> 1,2-Diacyl-sn-glycerol (dihexadecanoyl, n-C16:0) + D-Galactose  (cytosol)
   Genes: PHATRDRAFT_45673

296. Monogalactosyl-diacylglycerol galactohydrolase (14:0/16:0)
   H2O + 1,2-Diacyl-3-O-galactosyl-sn-glycerol(14:0/16:0) -> 1,2-Diacyl-sn-glycerol(14:0/16:0) + D-Galactose  (cytosol)
   Genes: PHATRDRAFT_45673

297. Monogalactosyl-diacylglycerol galactohydrolase (20:5(5Z,8Z,11Z,14Z,17Z)/16:1(9Z))
   H2O + 1,2-Diacyl-3-O-galactosyl-sn-glycerol(20:5(5Z,8Z,11Z,14Z,17Z)/16:1(9Z)) -> 1,2-Diacyl-sn-glycerol(20:5(5Z,8Z,11Z,14Z,17Z)/16:1(9Z)) + D-Galactose  (cytosol)
   Genes: PHATRDRAFT_45673

298. Monogalactosyl-diacylglycerol galactohydrolase (20:5(5Z,8Z,11Z,14Z,17Z)/20:5(5Z,8Z,11Z,14Z,17Z))
   H2O + 1,2-Diacyl-3-O-galactosyl-sn-glycerol(20:5(5Z,8Z,11Z,14Z,17Z)/20:5(5Z,8Z,11Z,14Z,17Z)) -> 1,2-Diacyl-sn-glycerol(20:5(5Z,8Z,11Z,14Z,17Z)/20:5(5Z,8Z,11Z,14Z,17Z)) + D-Galactose  (cytosol)
   Genes: PHATRDRAFT_45673